One subsystem of AGORA2 Enterococcus casseliflavus ATCC 12755, a genome-scale metabolic model of Enterococcus casseliflavus ATCC 12755, version 2.01: 18 reactions and 10 genes.

- 4-hydroxybenzoate + all-trans-Octaprenyl diphosphate => 3-Octaprenyl-4-hydroxybenzoate + Diphosphate in the cytosol. Hydroxybenzoate octaprenyltransferase (EC 2.5.1.39), no gene assigned.
- 3-Octaprenyl-4-hydroxybenzoate + H+ => 2-Octaprenylphenol + CO2 in the cytosol. Octaprenyl-hydroxybenzoate decarboxylase (EC 4.1.1.-), no gene assigned.
- 2-Octaprenylphenol + 2 ATP + 3 H2O + NAD+ => 2-Octaprenyl-6-hydroxyphenol + 2 ADP + 3 H+ + NADH + 2 phosphate in the cytosol. 2-Octaprenylphenol hydroxylase (anaerobic), no gene assigned.
- 2-Octaprenyl-6-hydroxyphenol + S-Adenosyl-L-methionine => 2-Octaprenyl-6-methoxyphenol + S-Adenosyl-L-homocysteine + H+ in the cytosol. 2-octaprenyl-6-hydroxyphenol methylase (EC 2.1.1.222, 2.1.1.64), no gene assigned.
- 2-Octaprenyl-6-methoxyphenol + 2 ATP + 3 H2O + NAD+ => 2-Octaprenyl-6-methoxy-1,4-benzoquinol + 2 ADP + 3 H+ + NADH + 2 phosphate in the cytosol. 2-octaprenyl-6-methoxyphenol hydroxylase (anaerobic) (EC 1.14.13.-), no gene assigned.
- 2-Octaprenyl-6-methoxy-1,4-benzoquinol + S-Adenosyl-L-methionine => 2-Octaprenyl-3-methyl-6-methoxy- 1,4-benzoquinol + S-Adenosyl-L-homocysteine + H+ in the cytosol. 2-Octaprenyl-6-methoxy-benzoquinol methylase (EC 2.1.1.201), no gene assigned.
- 2-Octaprenyl-3-methyl-6-methoxy- 1,4-benzoquinol + 2 ATP + 3 H2O + NAD+ => 2-Octaprenyl-3-methyl-5-hydroxy-6-methoxy-1,4-benzoquinol + 2 ADP + 3 H+ + NADH + 2 phosphate in the cytosol. 2-Octaprenyl-3-methyl-6-methoxy-1,4-benzoquinol hydroxylase (anaerobic) (EC 1.14.13.-), no gene assigned.
- 2-Octaprenyl-3-methyl-5-hydroxy-6-methoxy-1,4-benzoquinol + S-Adenosyl-L-methionine => S-Adenosyl-L-homocysteine + H+ + Ubiquinol-8 in the cytosol. 3-Dimethylubiquinonol 3-methyltransferase (EC 2.1.1.64), no gene assigned.
- 2-Demethylmenaquinone 8 + S-Adenosyl-L-methionine <=> S-Adenosyl-L-homocysteine + H+ + Menaquinone 8 in the cytosol. S-adenosylmethione:2-demthylmenaquinone methyltransferase (menaquinone 8), encoded by 888066.3.847.peg.
- S-Adenosyl-L-methionine + Demethylphylloquinone <=> S-Adenosyl-L-homocysteine + H+ + phylloquinone in the cytosol. 2-heptaprenyl-1,4-naphthoquinone methyltransferase (EC 2.1.1.163) (EC 2.1.1.-), encoded by g.3600.peg.2870.
- chorismate <=> Isochorismate in the cytosol. isochorismate synthase (EC 5.4.99.6), encoded by 888066.3.405.peg.
- 2-Oxoglutarate + H+ + Isochorismate => 2-Succinyl-5-enolpyruvyl-6-hydroxy-3-cyclohexene-1-carboxylate + CO2 in the cytosol. 2-succinyl-5-enolpyruvyl-6-hydroxy-3-cyclohexene-1-carboxylic-acid synthase (EC 2.2.1.9), encoded by 888066.3.406.peg.
- 2-Succinyl-5-enolpyruvyl-6-hydroxy-3-cyclohexene-1-carboxylate => 2-Succinyl-6-hydroxy-2,4-cyclohexadiene-1-carboxylate + Pyruvate in the cytosol. 2-succinyl-6-hydroxy-2,4-cyclohexadiene-1-carboxylate synthase (EC 4.2.99.20), encoded by 888066.3.407.peg.
- 2-Succinyl-6-hydroxy-2,4-cyclohexadiene-1-carboxylate => H2O + o-Succinylbenzoate in the cytosol. O-succinylbenzoate-CoA synthase (EC 4.2.1.-), encoded by 888066.3.408.peg.
- ATP + CoA + o-Succinylbenzoate => AMP + Diphosphate + O-Succinylbenzoyl-CoA in the cytosol. o-succinylbenzoate-CoA ligase (EC 6.2.1.26), encoded by 888066.3.404.peg.
- H+ + O-Succinylbenzoyl-CoA => 1,4-Dihydroxy-2-naphthoyl-CoA + H2O in the cytosol. 1,4-dihydroxy-2-naphthoyl-CoA synthase, encoded by 888066.3.peg.403.
- O-Succinylbenzoyl-CoA => CoA + 1,4-Dihydroxy-2-naphthoate in the cytosol. naphthoate synthase (EC 4.1.3.36), encoded by 888066.3.403.peg.
- 1,4-Dihydroxy-2-naphthoate + all-trans-Octaprenyl diphosphate => 2-Demethylmenaquinone 8 + CO2 + H+ + Diphosphate in the cytosol. 1,4-dihydroxy-2-naphthoate octaprenyltransferase, encoded by 888066.3.1570.peg.

Genes: 888066.3.847.peg, 888066.3.1570.peg, 888066.3.peg.403, 888066.3.405.peg, 888066.3.403.peg, g.3600.peg.2870, 888066.3.406.peg, 888066.3.407.peg, 888066.3.404.peg, 888066.3.408.peg

Subsystem: Ubiquinone and other terpenoid-quinone biosynthesis